A KEGG organism pathway
Organism: Bacteroides fragilis NCTC 9343 (Prokaryotes > Bacteria > Bacteroidota > Bacteroides)
Projected from a reference pathway through KEGG orthologs, so not all of it need apply to this organism.

[Genes]
* BF9343_2877: putative transcription-repair coupling factor [K03723; EC 5.6.2.4]
* uvrA1 (BF9343_2553): UvrABC SOS-repair system protein excinuclease A [K03701]
* uvrA2 (BF9343_3073): UvrABC SOS-repair system protein excinuclease A [K03701]
* uvrB (BF9343_2561): UvrABC SOS-repair system protein B [K03702]
* uvrC (BF9343_0110): putative excinuclease UvrC protein [K03703]
* BF9343_2474: putative helicase [K03657; EC 5.6.2.4]
* polA (BF9343_0103): putative DNA polymerase I [K02335; EC 2.7.7.7]
* ligA (BF9343_2404): putative DNA ligase [K01972; EC 6.5.1.2]

The pathway described above: Nucleotide excision repair - Bacteroides fragilis NCTC 9343
KEGG pathway bfs03420
Class: Genetic Information Processing > Replication and repair
